AGORA 1.03 Cronobacter sakazakii ATCC BAA-894: Methane metabolism
Organism: Cronobacter sakazakii ATCC BAA-894
3 reactions and 2 genes.

reaction | equation | compartment | EC | gene rule | PMID
6P3HXI: 6-phospho-3-hexuloisomerase | D-arabino-6-Phospho-hex-3-ulose <=> D-Fructose 6-phosphate | cytosol | - | g.683.peg.2736 | -
FALDH2: formaldehyde dehydrogenase | hydroxymethylglutathione + Nicotinamide adenine dinucleotide <=> S-formylglutathionate(1-) + proton + Nicotinamide adenine dinucleotide - reduced | cytosol | 1.1.1, 1.1.1.284 | g.683.peg.881 | -
SHMGTyOX: S-(hydroxymethyl)glutathione:NADP+ oxidoreductase | S-(hydroxymethyl)glutathione(1-) + Nicotinamide adenine dinucleotide phosphate <=> S-formylglutathionate(1-) + proton + Nicotinamide adenine dinucleotide phosphate - reduced | cytosol | - | g.683.peg.881 | -